One subsystem of iCEL1314 (WalhoutLab/eFPA), a genome-scale metabolic model of an organism or community that the file does not name: 10 reactions and 4 genes.

- H2O + N4-(Acetyl-beta-D-glucosaminyl)asparagine <=> H+ + L-Aspartate + N-Acetyl-beta-D-glucosaminylamine in the cytosol. RC03421 (EC 3.5.1.26), encoded by R04B3.2.
- H2O + Peptide-N4-(N-acetyl-beta-glucosaminyl)asparagine <=> H+ + Peptide L-aspartate + N-Acetyl-beta-D-glucosaminylamine in the cytosol. RC08707 (EC 3.5.1.52), encoded by png-1.
- 2-Oxoglutarate + O2 + Peptide L-aspartate => CO2 + Succinate + Peptide 3-hydroxy-L-aspartate in the cytosol. RC04073 (EC 1.14.11.16), encoded by K09A9.6.
- H2O + Peptide 3-hydroxy-L-aspartate => L-Aspartate + Random peptide (special aminoacid carrier) in the cytosol. DMN0020, encoded by NA.
- L-Aspartate + Random peptide (special aminoacid carrier) => H2O + Peptide L-aspartate in the cytosol. RCC0178, encoded by NA.
- L-Asparagine + Random peptide (special aminoacid carrier) => H2O + Peptide L-asparagine in the cytosol. RCC0179, encoded by NA.
- UDP-N-acetyl-D-glucosamine + Peptide L-asparagine <=> H+ + UDP + Peptide-N4-(N-acetyl-beta-glucosaminyl)asparagine in the cytosol. RC00417 (EC 2.4.1.94), encoded by unknown gene.
- 2-Oxoglutarate + O2 + Peptide L-asparagine => CO2 + Succinate + Peptide 3-hydroxy-L-asparagine in the cytosol. RCC0180 (EC 1.14.11.16), encoded by K09A9.6.
- H2O + Peptide 3-hydroxy-L-asparagine => L-Asparagine + Random peptide (special aminoacid carrier) in the cytosol. DMN0072, encoded by NA.
- H2O + N4-(Acetyl-beta-D-glucosaminyl)asparagine <=> L-Asparagine + N-Acetyl-D-glucosamine in the cytosol. RC01266 (EC 3.2.2.11), encoded by unknown gene.

Subsystem: Protein modification by hydroxylation